ST32111_grampos_2022gapclosed (jeremymchacon/comets_protocols): Lipids
Organism: an organism or community that the file does not name
16 reactions and 12 genes.
The model file names no subsystems; reactions are grouped by the subsystem or pathway that their identifiers have in BiGG, VMH, KEGG or MetaCyc, so a group may be only a fragment of its pathway.

reaction | equation | compartment | EC | gene rule | PMID
Acetyl CoA C acyltransferase  decanoyl CoA | Acetyl-CoA + Decanoyl CoA <=> 3-Oxododecanoyl-CoA + Coenzyme A | cytosol | 2.3.1.16 | ST2785557077 | -
Acetyl CoA C acyltransferase  dodecanoyl CoA | Acetyl-CoA + Dodecanoyl CoA n C120CoA <=> 3-Oxotetradecanoyl-CoA + Coenzyme A | cytosol | - | ST2785557077 | -
Acyl CoA dehydrogenase  2 methylbutnoyl CoA | O2 + 2 2-Methylbutanoyl-CoA => 2 H2O + 2 Trans-2-Methylbut-2-enoyl-CoA | cytosol | 1.3.99.2 | ST2785557337 | -
Acyl CoA dehydrogenase  decanoyl CoA | Nicotinamide adenine dinucleotide + Decanoyl CoA <=> Trans-Dec-2-enoyl-CoA + H+ + Nicotinamide adenine dinucleotide - reduced | cytosol | 1.1.1, 1.3.99.3 | G_ST2785557107 or ST2785558326 | -
Acyl CoA dehydrogenase  dodecanoyl CoA | Nicotinamide adenine dinucleotide + Dodecanoyl CoA n C120CoA <=> H+ + Nicotinamide adenine dinucleotide - reduced + Trans Dodec 2 enoyl CoA | cytosol | - | G_ST2785557107 or ST2785558326 | -
Fatty acid  CoA ligase  Iso C140 | ATP + Coenzyme A + Fatty acid (Iso-C14:0) => AMP + Diphosphate + Iso C140 CoA | cytosol | - | G_ST2785552787 or ST2785558336 or ST2785559185 | -
1 acylglycerol 3 phosphate O acyltransferase | 0.1 Palmitoyl-CoA (n-C16:0CoA) + 0.03 Tetradecanoyl-CoA (n-C14:0CoA) + 0.01 1 Acyl sn glycerol 3 phsophate + 0.07 Iso C170 CoA + 0.17 Anteiso C170 CoA + 0.01 Iso C140 CoA + 0.2 Iso C150 CoA + 0.34 Anteiso C150 CoA + 0.05 Iso C160 CoA + 0.03 Stearyl CoA n C180CoA <=> Coenzyme A + 0.01 1 2 diacyl sn glycerol 3 phosphate | cytosol | - | - | -
Phosphatidic acid phosphatase | H2O + 0.01 1 2 diacyl sn glycerol 3 phosphate => Phosphate + 0.01 1 2 diacylglycerol | cytosol | - | - | -
UDP glucosyltransferase  diglucosyl | 2 UDPglucose + 0.01 1 2 diacylglycerol => 2 H+ + 2 UDP + 0.01 Diglucosyl 1 2 diacylglycerol | cytosol | - | - | -
Glycerol 3 phosphate O acyltransferase | Glycerol 3-phosphate + 0.1 Palmitoyl-CoA (n-C16:0CoA) + 0.03 Tetradecanoyl-CoA (n-C14:0CoA) + 0.07 Iso C170 CoA + 0.17 Anteiso C170 CoA + 0.01 Iso C140 CoA + 0.2 Iso C150 CoA + 0.34 Anteiso C150 CoA + 0.05 Iso C160 CoA + 0.03 Stearyl CoA n C180CoA => Coenzyme A + 0.01 1 Acyl sn glycerol 3 phsophate | cytosol | - | - | -
Fatty acid  CoA ligase  anteiso C150 | ATP + Coenzyme A + Fatty acid (Anteiso-C15:0) => AMP + Diphosphate + Anteiso C150 CoA | cytosol | - | G_ST2785552787 or ST2785558336 or ST2785559185 | -
Fatty acid  CoA ligase  Iso C150 | ATP + Coenzyme A + Fatty acid (Iso-C15:0) => AMP + Diphosphate + Iso C150 CoA | cytosol | - | G_ST2785552787 or ST2785558336 or ST2785559185 | -
Fatty acid  CoA ligase  Iso C160 | ATP + Coenzyme A + Fatty acid (iso-C16:0) => AMP + Diphosphate + Iso C160 CoA | cytosol | - | G_ST2785552787 or ST2785558336 or ST2785559185 | -
Fatty acid  CoA ligase  anteiso C170 | ATP + Coenzyme A + Fatty acid (Anteiso-C17:0) => AMP + Diphosphate + Anteiso C170 CoA | cytosol | - | G_ST2785552787 or ST2785558336 or ST2785559185 | -
Fatty acid  CoA ligase  Iso C170 | ATP + Coenzyme A + Fatty acid (Iso-C17:0) => AMP + Diphosphate + Iso C170 CoA | cytosol | - | G_ST2785552787 or ST2785558336 or ST2785559185 | -
B-ketoacyl synthetase (n-C14:0) | Acetyl-CoA + 17 H+ + 6 Malonyl-CoA + 12 Nicotinamide adenine dinucleotide phosphate - reduced => 6 CO2 + 7 Coenzyme A + 5 H2O + 12 Nicotinamide adenine dinucleotide phosphate + Tetradecanoate (n-C14:0) | cytosol | 2.3.1.41 | (G_ST2785554156 and ST2785557627) or (G_ST2785557627 and ST2785558717) or (G_ST2785557627 and ST2785558717 and ST2785560452) | -

Genes: ST2785557077, ST2785557337, G_ST2785557107, ST2785558326, G_ST2785552787, ST2785558336, ST2785559185, G_ST2785554156, ST2785557627, G_ST2785557627, ST2785558717, ST2785560452